A KEGG organism pathway
Organism: Vibrio mediterranei (Prokaryotes > Bacteria > other Gammaproteobacteria > Vibrio) (part 2 of 2)
Derived from the reference map by orthology, which does not show that the pathway is active here.

Reaction sequence 12:
Step 2: D-4'-Phosphopantothenate => (R)-4'-Phosphopantothenoyl-L-cysteine. CTP + D-4'-Phosphopantothenate + L-Cysteine <=> CMP + Diphosphate + (R)-4'-Phosphopantothenoyl-L-cysteine (R04231, EC 6.3.2.5). Catalysed by phosphopantothenoylcysteine decarboxylase / phosphopantothenate---cysteine ligase: BSZ05_07455.
Step 3: (R)-4'-Phosphopantothenoyl-L-cysteine => Pantetheine 4'-phosphate. (R)-4'-Phosphopantothenoyl-L-cysteine <=> Pantetheine 4'-phosphate + CO2 (R03269, EC 4.1.1.36). Catalysed by phosphopantothenoylcysteine decarboxylase / phosphopantothenate---cysteine ligase: BSZ05_07455.
Step 4: Pantetheine 4'-phosphate => Dephospho-CoA. ATP + Pantetheine 4'-phosphate <=> Diphosphate + Dephospho-CoA (R03035, EC 2.7.7.3). Catalysed by pantetheine-phosphate adenylyltransferase: BSZ05_05340.
Step 5: Dephospho-CoA => CoA. ATP + Dephospho-CoA <=> ADP + CoA (R00130, EC 2.7.1.24). Catalysed by dephospho-CoA kinase: BSZ05_04175.

Reaction sequence 13:
Step 1: Pimeloyl-[acyl-carrier protein] => 8-Amino-7-oxononanoate. Pimeloyl-[acyl-carrier protein] + L-Alanine <=> 8-Amino-7-oxononanoate + Acyl-carrier protein + CO2 (R10124, EC 2.3.1.47). Catalysed by 8-amino-7-oxononanoate synthase: BSZ05_11875.
Step 2: New starting compound: Pimeloyl-CoA => 8-Amino-7-oxononanoate. Pimeloyl-CoA + L-Alanine <=> 8-Amino-7-oxononanoate + CoA + CO2 (R03210, EC 2.3.1.47). Catalysed by 8-amino-7-oxononanoate synthase: BSZ05_11875.
Step 3: 8-Amino-7-oxononanoate => 7,8-Diaminononanoate. S-Adenosyl-L-methionine + 8-Amino-7-oxononanoate <=> S-Adenosyl-4-methylthio-2-oxobutanoate + 7,8-Diaminononanoate (R03231, EC 2.6.1.62). Catalysed by adenosylmethionine---8-amino-7-oxononanoate aminotransferase: BSZ05_11865.
Step 4: 7,8-Diaminononanoate => Dethiobiotin. ATP + 7,8-Diaminononanoate + CO2 <=> ADP + Orthophosphate + Dethiobiotin (R03182, EC 6.3.3.3). Catalysed by dethiobiotin synthetase: BSZ05_11885.
Step 5: Dethiobiotin => Biotin. Dethiobiotin + Sulfur donor + 2 S-Adenosyl-L-methionine + 2 e- + 2 H+ <=> Biotin + 2 L-Methionine + 2 5'-Deoxyadenosine (R01078, EC 2.8.1.6). Catalysed by biotin synthase: BSZ05_11870.

Reaction sequence 14:
Step 1: GTP => (8S)-3',8-Cyclo-7,8-dihydroguanosine 5'-triphosphate. GTP + S-Adenosyl-L-methionine + Reduced acceptor <=> (8S)-3',8-Cyclo-7,8-dihydroguanosine 5'-triphosphate + 5'-Deoxyadenosine + L-Methionine + Acceptor (R09394, EC 4.1.99.22). Catalysed by GTP 3',8-cyclase: moaA (BSZ05_01160).
Step 2: (8S)-3',8-Cyclo-7,8-dihydroguanosine 5'-triphosphate => Precursor Z. (8S)-3',8-Cyclo-7,8-dihydroguanosine 5'-triphosphate + H2O <=> Precursor Z + Diphosphate (R11372, EC 4.6.1.17). Catalysed by cyclic pyranopterin monophosphate synthase: BSZ05_01150.
Step 3: Precursor Z => Molybdopterin. Precursor Z + 2 Thiocarboxy-[sulfur-carrier protein] <=> Molybdopterin + 2 Sulfur-carrier protein (R09395, EC 2.8.1.12). Catalysed by molybdopterin synthase catalytic subunit: BSZ05_01140.
Step 4: Molybdopterin => Adenylated molybdopterin. ATP + Molybdopterin <=> Diphosphate + Adenylated molybdopterin (R09726, EC 2.7.7.75). Catalysed by molybdopterin adenylyltransferase: BSZ05_01155.
Step 5: Adenylated molybdopterin => Molybdoenzyme molybdenum cofactor. Adenylated molybdopterin + Molybdate <=> Molybdoenzyme molybdenum cofactor + AMP + H2O (R09735, EC 2.10.1.1). Catalysed by molybdopterin molybdotransferase: BSZ05_14525, BSZ05_20765.

Reaction sequence 15:
Step 1: IMP => N6-(1,2-Dicarboxyethyl)-AMP. GTP + IMP + L-Aspartate <=> GDP + Orthophosphate + N6-(1,2-Dicarboxyethyl)-AMP (R01135, EC 6.3.4.4). Catalysed by adenylosuccinate synthase: BSZ05_07850, BSZ05_16410.
Step 2: N6-(1,2-Dicarboxyethyl)-AMP => AMP. N6-(1,2-Dicarboxyethyl)-AMP <=> Fumarate + AMP (R01083, EC 4.3.2.2). Catalysed by adenylosuccinate lyase: BSZ05_11935.
Step 3: AMP => ADP. ATP + AMP <=> 2 ADP (R00127, EC 2.7.4.3). Catalysed by adenylate kinase: BSZ05_02560.
Step 4: ADP => ATP. ATP + NDP <=> ADP + Nucleoside triphosphate (R00331, EC 2.7.4.6). Catalysed by nucleoside-diphosphate kinase: BSZ05_03145.

Reaction sequence 16:
Step 1: Tetrahydrofolate => 5,10-Methylenetetrahydrofolate. 5,10-Methylenetetrahydrofolate + Glycine + H2O <=> Tetrahydrofolate + L-Serine (R00945, EC 2.1.2.1). Catalysed by glycine hydroxymethyltransferase: glyA (BSZ05_10090), BSZ05_13990, glyA (BSZ05_24250).
Step 2: 5,10-Methylenetetrahydrofolate <=> 5,10-Methenyltetrahydrofolate. 5,10-Methylenetetrahydrofolate + NADP+ <=> 5,10-Methenyltetrahydrofolate + NADPH (R01220, EC 1.5.1.5). Catalysed by methylenetetrahydrofolate dehydrogenase (NADP+) / methenyltetrahydrofolate cyclohydrolase: BSZ05_10460.
Step 3: 5,10-Methenyltetrahydrofolate <=> 10-Formyltetrahydrofolate. 5,10-Methenyltetrahydrofolate + H2O <=> 10-Formyltetrahydrofolate + H+ (R01655, EC 3.5.4.9). Catalysed by methylenetetrahydrofolate dehydrogenase (NADP+) / methenyltetrahydrofolate cyclohydrolase: BSZ05_10460.
Step 4: 10-Formyltetrahydrofolate => Tetrahydrofolate. Tetrahydrofolate + Formate + ATP <=> ADP + Orthophosphate + 10-Formyltetrahydrofolate (R00943, EC 6.3.4.3). Catalysed by formate--tetrahydrofolate ligase: BSZ05_21695.

Reaction sequence 17:
Step 1: Octanoyl-[acp] => [Lipoyl-carrier protein E2]-N6-octanoyl-L-lysine. Octanoyl-[acp] + Lipoyl-carrier protein E2 <=> [Lipoyl-carrier protein E2]-N6-octanoyl-L-lysine + Acyl-carrier protein (R12427, EC 2.3.1.181). Catalysed by lipoyl(octanoyl) transferase: BSZ05_10105.
Step 2: [Lipoyl-carrier protein E2]-N6-octanoyl-L-lysine => Enzyme N6-(dihydrolipoyl)lysine. [Lipoyl-carrier protein E2]-N6-octanoyl-L-lysine + [Fe-S] cluster scaffold protein carrying a [4Fe-4S]2+ cluster + 2 S-Adenosyl-L-methionine + 2 Reduced [2Fe-2S] ferredoxin + 8 H+ <=> Enzyme N6-(dihydrolipoyl)lysine + [Fe-S] cluster scaffold protein + 2 Hydrogen sulfide + 4 Fe2+ + 2 L-Methionine + 2 5'-Deoxyadenosine + 2 Oxidized [2Fe-2S] ferredoxin (R12423, EC 2.8.1.8). Catalysed by lipoyl synthase: BSZ05_10100.
Step 3: From the substrate of step 1: Octanoyl-[acp] => [Glycine cleavage system H]-N6-octanoyl-L-lysine. Octanoyl-[acp] + Glycine cleavage system H <=> [Glycine cleavage system H]-N6-octanoyl-L-lysine + Acyl-carrier protein (R12428, EC 2.3.1.181). Catalysed by lipoyl(octanoyl) transferase: BSZ05_10105.
Step 4: [Glycine cleavage system H]-N6-octanoyl-L-lysine => Dihydrolipoylprotein. [Glycine cleavage system H]-N6-octanoyl-L-lysine + [Fe-S] cluster scaffold protein carrying a [4Fe-4S]2+ cluster + 2 S-Adenosyl-L-methionine + 2 Reduced [2Fe-2S] ferredoxin + 8 H+ <=> Dihydrolipoylprotein + [Fe-S] cluster scaffold protein + 2 Hydrogen sulfide + 4 Fe2+ + 2 L-Methionine + 2 5'-Deoxyadenosine + 2 Oxidized [2Fe-2S] ferredoxin (R12424, EC 2.8.1.8). Catalysed by lipoyl synthase: BSZ05_10100.

Reaction sequence 18:
Step 1: L-Glutamate => gamma-L-Glutamyl-L-cysteine. ATP + L-Glutamate + L-Cysteine <=> ADP + Orthophosphate + gamma-L-Glutamyl-L-cysteine (R00894, EC 6.3.2.2). Catalysed by glutamate---cysteine ligase: BSZ05_08465.
Step 2: gamma-L-Glutamyl-L-cysteine => Glutathione. ATP + gamma-L-Glutamyl-L-cysteine + Glycine <=> ADP + Orthophosphate + Glutathione (R00497, EC 6.3.2.3). Catalysed by glutathione synthase: BSZ05_08485.

Reaction sequence 19 (genes listed for only part of it):
Step 1: Malonyl-[acyl-carrier protein] => Malonyl-[acp] methyl ester. S-Adenosyl-L-methionine + Malonyl-[acyl-carrier protein] <=> S-Adenosyl-L-homocysteine + Malonyl-[acp] methyl ester (R09543, EC 2.1.1.197). Catalysed by malonyl-CoA O-methyltransferase: BSZ05_11880.
Step 2: Malonyl-[acp] methyl ester => 3-Ketoglutaryl-[acp] methyl ester. Malonyl-[acp] methyl ester + Malonyl-[acyl-carrier protein] <=> 3-Ketoglutaryl-[acp] methyl ester + CO2 + Acyl-carrier protein (R10115, EC 2.3.1.179, 2.3.1.41). Catalysed by 3-oxoacyl-[acyl-carrier-protein] synthase I: BSZ05_11480, BSZ05_16490; 3-oxoacyl-[acyl-carrier-protein] synthase II: BSZ05_11685, BSZ05_16505.
Step 3: 3-Ketoglutaryl-[acp] methyl ester => 3-Hydroxyglutaryl-[acp] methyl ester. 3-Ketoglutaryl-[acp] methyl ester + NADPH + H+ <=> 3-Hydroxyglutaryl-[acp] methyl ester + NADP+ (R10116, EC 1.1.1.100). Catalysed by 3-oxoacyl-[acyl-carrier protein] reductase: BSZ05_05055, BSZ05_05065, fabG (BSZ05_11675), BSZ05_16500, fabG (BSZ05_21805).
Step 4: 3-Hydroxyglutaryl-[acp] methyl ester => Enoylglutaryl-[acp] methyl ester. 3-Hydroxyglutaryl-[acp] methyl ester <=> Enoylglutaryl-[acp] methyl ester + H2O (R10117, EC 4.2.1.59). Catalysed by 3-hydroxyacyl-[acyl-carrier-protein] dehydratase: BSZ05_02800.
Step 5: Enoylglutaryl-[acp] methyl ester => Glutaryl-[acp] methyl ester. Reaction R10118. No gene is listed for this step.
Step 6: Glutaryl-[acp] methyl ester => 3-Ketopimeloyl-[acp] methyl ester. Glutaryl-[acp] methyl ester + Malonyl-[acyl-carrier protein] <=> 3-Ketopimeloyl-[acp] methyl ester + CO2 + Acyl-carrier protein (R10119, EC 2.3.1.179, 2.3.1.41). Catalysed by 3-oxoacyl-[acyl-carrier-protein] synthase I: BSZ05_11480, BSZ05_16490; 3-oxoacyl-[acyl-carrier-protein] synthase II: BSZ05_11685, BSZ05_16505.
Step 7: 3-Ketopimeloyl-[acp] methyl ester => 3-Hydroxypimeloyl-[acp] methyl ester. 3-Ketopimeloyl-[acp] methyl ester + NADPH + H+ <=> 3-Hydroxypimeloyl-[acp] methyl ester + NADP+ (R10120, EC 1.1.1.100). Catalysed by 3-oxoacyl-[acyl-carrier protein] reductase: BSZ05_05055, BSZ05_05065, fabG, BSZ05_16500.
Step 8: 3-Hydroxypimeloyl-[acp] methyl ester => Enoylpimeloyl-[acp] methyl ester. 3-Hydroxypimeloyl-[acp] methyl ester <=> Enoylpimeloyl-[acp] methyl ester + H2O (R10121, EC 4.2.1.59). Catalysed by 3-hydroxyacyl-[acyl-carrier-protein] dehydratase: BSZ05_02800.
Step 9: Enoylpimeloyl-[acp] methyl ester => Pimeloyl-[acyl-carrier protein] methyl ester. Reaction R10122. No gene is listed for this step.
Step 10: Pimeloyl-[acyl-carrier protein] methyl ester => Pimeloyl-[acyl-carrier protein]. Pimeloyl-[acyl-carrier protein] methyl ester + H2O <=> Pimeloyl-[acyl-carrier protein] + Methanol (R09725, EC 3.1.1.85). Catalysed by pimeloyl-[acyl-carrier protein] methyl ester esterase: BSZ05_07255.

Reaction sequence 20 (genes listed for only part of it):
Step 1: L-Glutamyl-tRNA(Glu) => (S)-4-Amino-5-oxopentanoate. Reaction R04109 (BSZ05_10700), as in step 2 of reaction sequence 1.
Step 2: (S)-4-Amino-5-oxopentanoate => 5-Aminolevulinate. Reaction R02272 (BSZ05_03755), as in step 3 of reaction sequence 1.
Step 3: 5-Aminolevulinate => Porphobilinogen. Reaction R00036 (BSZ05_06970), as in step 4 of reaction sequence 1.
Step 4: Porphobilinogen => Hydroxymethylbilane. Reaction R00084 (BSZ05_05795), as in step 5 of reaction sequence 1.
Step 5: Hydroxymethylbilane => Uroporphyrinogen III. Reaction R03165 (BSZ05_05800), as in step 6 of reaction sequence 1.
Step 6: Uroporphyrinogen III => Precorrin 2. 2 S-Adenosyl-L-methionine + Uroporphyrinogen III <=> 2 S-Adenosyl-L-homocysteine + Precorrin 2 (R03194, EC 2.1.1.107). Catalysed by uroporphyrin-III C-methyltransferase: BSZ05_01100, BSZ05_08100, BSZ05_15425; uroporphyrin-III C-methyltransferase: BSZ05_05805.
Step 7: Precorrin 2 => Sirohydrochlorin. Precorrin 2 + NAD+ <=> Sirohydrochlorin + NADH + H+ (R03947, EC 1.3.1.76). Catalysed by precorrin-2 dehydrogenase: BSZ05_15020.
Step 8: Sirohydrochlorin => Siroheme. Reaction R02864. No gene is listed for this step.

Reaction sequence 21 (genes listed for only part of it):
Step 1: GTP => 2,5-Diamino-6-(5-phospho-D-ribosylamino)pyrimidin-4(3H)-one. Reaction R00425 (BSZ05_00290, BSZ05_02265, BSZ05_16650), as in step 1 of reaction sequence 3.
Step 2: 2,5-Diamino-6-(5-phospho-D-ribosylamino)pyrimidin-4(3H)-one => Dihydroneopterin phosphate. Reaction R11072. No gene is listed for this step.
Step 3: Dihydroneopterin phosphate => 7,8-Dihydroneopterin. Reaction R04621. No gene is listed for this step.
Step 4: 7,8-Dihydroneopterin => 6-(Hydroxymethyl)-7,8-dihydropterin. 7,8-Dihydroneopterin <=> Glycolaldehyde + 6-(Hydroxymethyl)-7,8-dihydropterin (R03504, EC 4.1.2.25). Catalysed by 7,8-dihydroneopterin aldolase/epimerase/oxygenase: BSZ05_08870.
Step 5: 6-(Hydroxymethyl)-7,8-dihydropterin => 6-Hydroxymethyl-7,8-dihydropterin diphosphate. ATP + 6-(Hydroxymethyl)-7,8-dihydropterin <=> AMP + 6-Hydroxymethyl-7,8-dihydropterin diphosphate (R03503, EC 2.7.6.3). Catalysed by 2-amino-4-hydroxy-6-hydroxymethyldihydropteridine diphosphokinase: BSZ05_03815, BSZ05_08875.
Step 6: From the product of step 4: 6-(Hydroxymethyl)-7,8-dihydropterin => Dihydropteroate. 6-(Hydroxymethyl)-7,8-dihydropterin + 4-Aminobenzoate <=> Dihydropteroate + H2O (R03066, EC 2.5.1.15). Catalysed by dihydropteroate synthase: BSZ05_09555.
Step 7: From the product of step 5: 6-Hydroxymethyl-7,8-dihydropterin diphosphate => Dihydropteroate. 6-Hydroxymethyl-7,8-dihydropterin diphosphate + 4-Aminobenzoate <=> Diphosphate + Dihydropteroate (R03067, EC 2.5.1.15). Catalysed by dihydropteroate synthase: BSZ05_09555.
Step 8: Dihydropteroate => Dihydrofolate. ATP + Dihydropteroate + L-Glutamate <=> ADP + Orthophosphate + Dihydrofolate (R02237, EC 6.3.2.12, 6.3.2.17). Catalysed by dihydrofolate synthase / folylpolyglutamate synthase: BSZ05_11510.
Step 9: Dihydrofolate <=> Tetrahydrofolate. Tetrahydrofolate + NAD+ <=> Dihydrofolate + NADH + H+ (R00936, EC 1.5.1.3). Catalysed by dihydrofolate reductase: BSZ05_09145. Alternatively: Tetrahydrofolate + NADP+ <=> Dihydrofolate + NADPH + H+ (R00939, EC 1.5.1.3). Catalysed by dihydrofolate reductase: BSZ05_09145.

Reaction sequence 22 (genes listed for only part of it):
Step 1: L-Valine <=> 3-Methyl-2-oxobutanoic acid. L-Valine + 2-Oxoglutarate <=> 3-Methyl-2-oxobutanoic acid + L-Glutamate (R01214, EC 2.6.1.42). Catalysed by branched-chain amino acid aminotransferase: BSZ05_06190.
Step 2: 3-Methyl-2-oxobutanoic acid => 2-Dehydropantoate. 5,10-Methylenetetrahydrofolate + 3-Methyl-2-oxobutanoic acid + H2O <=> Tetrahydrofolate + 2-Dehydropantoate (R01226, EC 2.1.2.11). Catalysed by 3-methyl-2-oxobutanoate hydroxymethyltransferase: BSZ05_03820.
Step 3: 2-Dehydropantoate => (R)-Pantoate. (R)-Pantoate + NADP+ <=> 2-Dehydropantoate + NADPH + H+ (R02472, EC 1.1.1.169). Catalysed by 2-dehydropantoate 2-reductase: BSZ05_02465, BSZ05_13525.
Step 4: New starting compound: L-Aspartate => beta-Alanine. Reaction R00489. No gene is listed for this step.
Step 5: (R)-Pantoate + beta-Alanine => Pantothenate. ATP + (R)-Pantoate + beta-Alanine <=> AMP + Diphosphate + Pantothenate (R02473, EC 6.3.2.1). Catalysed by pantoate--beta-alanine ligase: BSZ05_03825.

Further reactions:
* Hydrogenobyrinate a,c diamide => Cob(II)yrinate a,c diamide. Hydrogenobyrinate a,c diamide + Cobalt ion + ATP + H2O <=> Cob(II)yrinate a,c diamide + Orthophosphate + ADP + H+ (R05227, EC 6.6.1.2). Catalysed by cobaltochelatase CobS: BSZ05_18300; cobaltochelatase CobT: BSZ05_18295.
* Coproporphyrin III => Fe-coproporphyrin III. Fe-coproporphyrin III + 2 H+ <=> Coproporphyrin III + Fe2+ (R11329, EC 4.99.1.9). Catalysed by protoporphyrin/coproporphyrin ferrochelatase: BSZ05_02555.
* D-Fructose 6-phosphate => D-Mannose 6-phosphate. D-Mannose 6-phosphate <=> D-Fructose 6-phosphate (R00772, EC 5.3.1.8). Catalysed by mannose-6-phosphate isomerase: BSZ05_19115.
* D-Mannose 1-phosphate => GDP-mannose. GTP + D-Mannose 1-phosphate <=> Diphosphate + GDP-mannose (R00885, EC 2.7.7.13). Catalysed by mannose-1-phosphate guanylyltransferase: BSZ05_13740.
* D-Glucose 1-phosphate => UDP-glucose. UTP + D-Glucose 1-phosphate <=> Diphosphate + UDP-glucose (R00289, EC 2.7.7.9). Catalysed by UTP--glucose-1-phosphate uridylyltransferase: BSZ05_08910; UTP---glucose-1-phosphate uridylyltransferase: BSZ05_13740.
* UDP-glucose => UDP-glucuronate. UDP-glucose + H2O + 2 NAD+ <=> UDP-glucuronate + 2 NADH + 2 H+ (R00286, EC 1.1.1.22). Catalysed by UDPglucose 6-dehydrogenase: BSZ05_04995.
* 8-Amino-7-(carboxyamino)nonanoate => Dethiobiotin. 8-Amino-7-(carboxyamino)nonanoate + ATP <=> Dethiobiotin + ADP + Orthophosphate (R12934, EC 6.3.3.3). Catalysed by dethiobiotin synthetase: BSZ05_11885.
* Chorismate => 4-Amino-4-deoxychorismate. Chorismate + L-Glutamine <=> 4-Amino-4-deoxychorismate + L-Glutamate (R01716, EC 2.6.1.85). Catalysed by para-aminobenzoate synthetase component II: BSZ05_04800; para-aminobenzoate synthetase component I: BSZ05_00085.
* 4-Amino-4-deoxychorismate => 4-Aminobenzoate. 4-Amino-4-deoxychorismate <=> 4-Aminobenzoate + Pyruvate (R05553, EC 4.1.3.38). Catalysed by 4-amino-4-deoxychorismate lyase: BSZ05_11690.
* Phylloquinone => Phylloquinol. Phylloquinone + NADH + H+ <=> Phylloquinol + NAD+ (R03816, EC 1.6.5.2). Catalysed by NAD(P)H dehydrogenase (quinone): BSZ05_02675, BSZ05_03585.
* Heme => Heme O. Heme + H2O + trans,trans-Farnesyl diphosphate <=> Heme O + Diphosphate (R07411, EC 2.5.1.141). Catalysed by heme o synthase: BSZ05_16380, BSZ05_20135.
* Heme O => Heme A. Heme O + H2O + 2 Acceptor <=> Heme A + 2 Reduced acceptor (R07412, EC 1.17.99.9). Catalysed by heme a synthase: BSZ05_20130.
* GTP => 7,8-Dihydroneopterin 3'-triphosphate. GTP + H2O <=> 7,8-Dihydroneopterin 3'-triphosphate + Formate (R00424, EC 3.5.4.16). Catalysed by GTP cyclohydrolase IA: BSZ05_20770.
* 7,8-Dihydroneopterin 3'-triphosphate => 6-Pyruvoyltetrahydropterin. 7,8-Dihydroneopterin 3'-triphosphate <=> 6-Pyruvoyltetrahydropterin + Triphosphate (R04286, EC 4.2.3.12). Catalysed by 6-pyruvoyltetrahydropterin/6-carboxytetrahydropterin synthase: BSZ05_00145.
* 4-Methyl-5-(2-phosphooxyethyl)thiazole + 4-Amino-5-hydroxymethyl-2-methylpyrimidine diphosphate => Thiamin monophosphate. 4-Amino-5-hydroxymethyl-2-methylpyrimidine diphosphate + 4-Methyl-5-(2-phosphooxyethyl)thiazole <=> Diphosphate + Thiamin monophosphate (R03223, EC 2.5.1.3). Catalysed by thiamine-phosphate pyrophosphorylase: BSZ05_05985, BSZ05_26245.
* Menaquinone => Menaquinol. Menaquinone + H+ + NADH <=> Menaquinol + NAD+ (R02964, EC 1.6.5.2). Catalysed by NAD(P)H dehydrogenase (quinone): BSZ05_02675, BSZ05_03585.
* NAD+ => NADP+. ATP + NAD+ <=> ADP + NADP+ (R00104, EC 2.7.1.23). Catalysed by NAD+ kinase: BSZ05_02980.
* Dihydrofolate <=> Folate. Dihydrofolate + NAD+ <=> Folate + NADH + H+ (R02235, EC 1.5.1.3). Catalysed by dihydrofolate reductase: BSZ05_09145.
* Folate => Tetrahydrofolate. Tetrahydrofolate + 2 NAD+ <=> Folate + 2 NADH + 2 H+ (R00937, EC 1.5.1.3). Catalysed by dihydrofolate reductase: BSZ05_09145.
* Tetrahydrofolate <=> THF-L-glutamate. ATP + Tetrahydrofolate + L-Glutamate <=> ADP + Orthophosphate + THF-L-glutamate (R00942, EC 6.3.2.17). Catalysed by dihydrofolate synthase / folylpolyglutamate synthase: BSZ05_11510.
* Folate => Tetrahydrofolate. Tetrahydrofolate + 2 NADP+ <=> Folate + 2 NADPH + 2 H+ (R00940, EC 1.5.1.3). Catalysed by dihydrofolate reductase: BSZ05_09145.
* Dihydrofolate <=> Folate. Dihydrofolate + NADP+ <=> Folate + NADPH + H+ (R02236, EC 1.5.1.3). Catalysed by dihydrofolate reductase: BSZ05_09145.
* Thiamine => 5-(2-Hydroxyethyl)-4-methylthiazole + 4-Amino-5-hydroxymethyl-2-methylpyrimidine. Thiamine + H2O <=> 4-Amino-5-hydroxymethyl-2-methylpyrimidine + 5-(2-Hydroxyethyl)-4-methylthiazole + H+ (R02133, EC 3.5.99.2). Catalysed by thiaminase (transcriptional activator TenA): BSZ05_03065.
* 4-Amino-5-hydroxymethyl-2-methylpyrimidine => 4-Amino-2-methyl-5-(phosphooxymethyl)pyrimidine. ATP + 4-Amino-5-hydroxymethyl-2-methylpyrimidine <=> ADP + 4-Amino-2-methyl-5-(phosphooxymethyl)pyrimidine (R03471, EC 2.7.1.49). Catalysed by hydroxymethylpyrimidine/phosphomethylpyrimidine kinase: BSZ05_03045.
* 5-(2-Hydroxyethyl)-4-methylthiazole => 4-Methyl-5-(2-phosphooxyethyl)thiazole. ATP + 5-(2-Hydroxyethyl)-4-methylthiazole <=> ADP + 4-Methyl-5-(2-phosphooxyethyl)thiazole (R04448, EC 2.7.1.50). Catalysed by hydroxyethylthiazole kinase: BSZ05_26240.
* Enzyme N6-(dihydrolipoyl)lysine <=> Enzyme N6-(lipoyl)lysine. Enzyme N6-(dihydrolipoyl)lysine + NAD+ <=> Enzyme N6-(lipoyl)lysine + NADH + H+ (R07618, EC 1.8.1.4). Catalysed by dihydrolipoyl dehydrogenase: BSZ05_04125, BSZ05_17780.
* Pyridoxal <=> Pyridoxal phosphate. ATP + Pyridoxal <=> ADP + Pyridoxal phosphate (R00174, EC 2.7.1.35). Catalysed by pyridoxine kinase: BSZ05_25620.
* L-Methionine => S-Adenosyl-L-methionine. Orthophosphate + Diphosphate + S-Adenosyl-L-methionine <=> ATP + L-Methionine + H2O (R00177, EC 2.5.1.6). Catalysed by S-adenosylmethionine synthetase: BSZ05_08510.
* Nicotinamide => Nicotinate. Nicotinamide + H2O <=> Nicotinate + Ammonia (R01268, EC 3.5.1.19). Catalysed by nicotinamidase/pyrazinamidase: BSZ05_23430.
* Nicotinate => Nicotinate D-ribonucleotide. Nicotinate D-ribonucleotide + Diphosphate + ADP + Orthophosphate <=> Nicotinate + 5-Phospho-alpha-D-ribose 1-diphosphate + ATP + H2O + H+ (R01724, EC 6.3.4.21). Catalysed by nicotinate phosphoribosyltransferase: BSZ05_23435.
* Cob(I)alamin => Cobamide coenzyme. ATP + Cob(I)alamin <=> Triphosphate + Cobamide coenzyme (R01492, EC 2.5.1.17). Catalysed by cob(I)alamin adenosyltransferase: BSZ05_01370.
* Pyridoxine <=> Pyridoxine phosphate. ATP + Pyridoxine <=> ADP + Pyridoxine phosphate (R01909, EC 2.7.1.35). Catalysed by pyridoxine kinase: BSZ05_25620.
* 3-(4-Hydroxyphenyl)pyruvate => Homogentisate. 3-(4-Hydroxyphenyl)pyruvate + Oxygen <=> Homogentisate + CO2 (R02521, EC 1.13.11.27). Catalysed by 4-hydroxyphenylpyruvate dioxygenase: BSZ05_17180.
* L-Cysteine => [Enzyme]-S-sulfanylcysteine. [Enzyme]-cysteine + L-Cysteine <=> [Enzyme]-S-sulfanylcysteine + L-Alanine (R07460, EC 2.8.1.7). Catalysed by cysteine desulfurase: BSZ05_03185.
* 7,8-Dihydrobiopterin => Tetrahydrobiopterin. Tetrahydrobiopterin + NADP+ <=> 7,8-Dihydrobiopterin + NADPH + H+ (R11765, EC 1.5.1.3). Catalysed by dihydrofolate reductase: BSZ05_09145.
* THF-polyglutamate <=> THF-polyglutamate. ATP + THF-polyglutamate(n) + L-Glutamate <=> ADP + Orthophosphate + THF-polyglutamate(n+1) (R04241, EC 6.3.2.17). Catalysed by dihydrofolate synthase / folylpolyglutamate synthase: BSZ05_11510.

Other genes on the map:
* BSZ05_09645: SCP2 domain-containing protein [K24843]

Name of this pathway: Biosynthesis of cofactors - Vibrio mediterranei
KEGG pathway vsh01240

Modules complete in this genome:
* Riboflavin biosynthesis, plants and bacteria, GTP => riboflavin/FMN/FAD (M00125)
* Thiamine biosynthesis, prokaryotes, AIR (+ DXP/tyrosine) => TMP/TPP (M00127)
* Adenine ribonucleotide biosynthesis, IMP => ADP,ATP (M00049)
* De novo pyrimidine biosynthesis, glutamine (+ PRPP) => UMP (M00051)
* Pyrimidine ribonucleotide biosynthesis, UMP => UDP/UTP,CDP/CTP (M00052)
* C1-unit interconversion, prokaryotes (M00140)
* NAD biosynthesis, aspartate => quinolinate => NAD (M00115)
* Menaquinone biosynthesis, chorismate (+ polyprenyl-PP) => menaquinol (M00116)
* Ubiquinone biosynthesis, prokaryotes, chorismate (+ polyprenyl-PP) => ubiquinol (M00117)
* Glutathione biosynthesis, glutamate => glutathione (M00118)
* Coenzyme A biosynthesis, pantothenate => CoA (M00120)
* Heme biosynthesis, plants and bacteria, glutamate => heme (M00121)
* Cobalamin biosynthesis, cobyrinate a,c-diamide => cobalamin (M00122)
* Biotin biosynthesis, pimeloyl-ACP/CoA => biotin (M00123)
* Pyridoxal phosphate biosynthesis, erythrose-4P => pyridoxal-P (M00124)
* Lipoic acid biosynthesis, plants and bacteria, octanoyl-ACP => dihydrolipoyl-E2/H (M00881)
* Molybdenum cofactor biosynthesis, GTP => molybdenum cofactor (M00880)
* Ubiquinone biosynthesis, O2-independent, prokaryotes, chorismate (+ polyprenyl-PP) => ubiquinol (M00989)
